One subsystem of Path2Models BMID000000141558, a genome-scale metabolic model of Neisseria lactamica (strain 020-06): 1 reaction and 1 gene.
The model assigns no subsystems; reactions are grouped by the KEGG pathway of their KEGG reaction, so a group may be only a fragment of its pathway. Arrows are two-way because the pipeline did not curate directions.

1. sedoheptulose-7-phosphate:D-glyceraldehyde-3-phosphate glycolaldehydetransferase, EC 2.2.1.-, 2.2.1.1
   sedoheptulose 7-phosphate(2-) + 1-deoxy-1-imino-D-erythrose 4-phosphate <-> 3-amino-3-deoxy-D-fructose 6-phosphate + D-ribose 5-phosphate  (intracellular)
   Genes: NLA_8710

Subsystem: Biosynthesis of ansamycins